One subsystem of Lactobacillus_delbrueckii_subsp_bulgaricus_ATCC_BAA_365 (opencobra/cobratoolbox), a genome-scale metabolic model of Lactobacillus delbrueckii: 8 reactions and 4 genes.

reaction | equation | compartment | EC | gene rule | PMID
acetyl-CoA C-acyltransferase (butanoyl-CoA) (r) | Acetyl-CoA + Butanoyl-CoA <-> CoA + 3-Oxohexanoyl-CoA | cytosol | 2.3.1.16, 2.3.1.9 | 321956.5.peg.714 or 321956.5.peg.714 | -
acetyl-CoA C-acyltransferase (hexanoyl-CoA) (r) | Acetyl-CoA + Hexanoyl-CoA (n-C6:0CoA) <-> CoA + 3-Oxooctanoyl-CoA | cytosol | 2.3.1.9 | 321956.5.peg.714 | -
acetyl-CoA C-acyltransferase (octanoyl-CoA) (r) | Acetyl-CoA + Octanoyl-CoA (n-C8:0CoA) <-> CoA + 3-Oxodecanoyl-CoA | cytosol | 2.3.1.16, 2.3.1.9 | 321956.5.peg.714 | -
acetyl-CoA C-acyltransferase (decanoyl-CoA) (r) | Acetyl-CoA + Decanoyl-CoA (n-C10:0CoA) <-> CoA + 3-Oxododecanoyl-CoA | cytosol | 2.3.1.9 | 321956.5.peg.714 | -
acetyl-CoA C-acyltransferase (dodecanoyl-CoA) (r) | Acetyl-CoA + Dodecanoyl-CoA (n-C12:0CoA) <-> CoA + 3-Oxotetradecanoyl-CoA | cytosol | 2.3.1.16, 2.3.1.9 | 321956.5.peg.714 | -
acetyl-CoA C-acyltransferase (tetradecanoyl-CoA) (r) | Acetyl-CoA + Tetradecanoyl-CoA (n-C14:0CoA) <-> CoA + 3-oxopalmitoyl-CoA(4-) | cytosol | 2.3.1.155, 2.3.1.16, 2.3.1.9 | 321956.5.peg.714 | -
Acetyl-CoA ACP transacylase | acyl carrier protein + Acetyl-CoA <-> CoA + Acetyl-ACP | cytosol | 2.3.1.-, 2.3.1.179, 2.3.1.180 | 321956.5.peg.728 and 321956.5.peg.732 | -
Malonyl-CoA-ACP transacylase | acyl carrier protein + Malonyl-CoA <-> CoA + Malonyl-[acyl-carrier protein] | cytosol | 2.3.1.-, 2.3.1.0, 2.3.1.39 | 321956.5.peg.730 | -

Subsystem: Fatty acid oxidation